One subsystem of Model Exported from COBRA Toolbox (emilpaulitz/PCM), a genome-scale metabolic model of Arabidopsis thaliana: 3 reactions and 10 genes.

- Cysteine + Hydrogen cyanide ⇌ H+, proton + Hydrosulfide + 3-Cyano-L-alanine in the chloroplast. L-cysteine hydrogen-sulfide-lyase (adding HCN) (EC 4.4.1.9), encoded by Potri.002G160800 or Potri.014G086300. Evidence and GPR from Uniprot or BRENDA
- H2O, water + 3-Cyano-L-alanine → L-Asparagine in the chloroplast. L-asparagine hydro-lyase (3-cyanoalanine-forming) (EC 3.5.5.4, 4.2.1.65), encoded by Potri.004G199600 or Potri.006G207700 or Potri.009G161001 or Potri.016G074200. Evidence and GPR from Uniprot or BRENDA
- H2O, water + L-Asparagine → Ammonia + Aspartate in the chloroplast. L-asparagine amidohydrolase (EC 3.5.1.1, 3.5.1.38, 3.5.5.4), encoded by Potri.004G199600 or Potri.006G207700 or Potri.009G161001 or Potri.016G074200 or Potri.002G122900 or Potri.014G080600 or Potri.012G063400 or Potri.014G022900. Evidence and GPR from Uniprot or BRENDA

Genes: Potri.004G199600, Potri.006G207700, Potri.009G161001, Potri.016G074200, Potri.002G122900, Potri.014G080600, Potri.012G063400, Potri.014G022900, Potri.002G160800, Potri.014G086300

Subsystem: Cyanoamino acid metabolism